Sulfur metabolism in Cutibacterium acnes HL072PA1
Subsystem of AGORA2 Cutibacterium acnes HL072PA1, a genome-scale metabolic model of Cutibacterium acnes HL072PA1, version 2.01. It holds 6 reactions and 9 genes.

reaction | equation | compartment | EC | gene rule | PMID
ACOASL: S-Alkyl-L-cysteine S-oxide alkyl-sulfenate-lyase | S-Alkyl-L-cysteine S-oxide <=> 2-aminoacrylic acid + Alkyl sulfenate | cytosol | - | WP_002519144.1 | -
H2O2OR: thiol-containing-reductant:hydroperoxide oxidoreductase | 2 Aryl thiol + Hydroperoxide <=> H2O + alcohol + Oxidized thiol-containing reductant (R-S-S-R) | cytosol | - | WP_002515818.1 or WP_002514430.1 or WP_002516758.1 | -
MESAAOR: 2-mercaptoethanesulfonate,acetoacetate:NADP+ oxidoreductase | Acetoacetate + Coenzyme M + NADP+ <=> CO2 + NADPH + 2-(2-Oxopropylthio)ethanesulfonate | cytosol | - | WP_002515813.1 | -
MPTGPH: S-Methyl-3-phospho-1-thio-D-glycerate phosphohydrolase | H2O + S-Methyl-3-phospho-1-thio-D-glycerate <=> H+ + S-Methyl-1-thio-D-glycerate + phosphate | cytosol | - | HMPREF9572_RS02800 | -
TRDRr: Thioredoxin reductase (EC 1.8.1.9) | H+ + NADPH + Oxidized thioredoxin <=> NADP+ + Reduced thioredoxin | cytosol | 1.8.1.9 | HMPREF9572_RS02860 | -
TSULST: Thiosulfate thiol sulfurtransferase | 2 Reduced glutathione + thiosulfate(2-) <=> Oxidized glutathione + Hydrogen sulfide + Sulfite | cytosol | - | HMPREF9572_RS04390 or WP_002516976.1 | -

Genes: WP_002519144.1, WP_002515818.1, WP_002514430.1, WP_002516758.1, WP_002515813.1, HMPREF9572_RS02800, HMPREF9572_RS02860, HMPREF9572_RS04390, WP_002516976.1